Inositol phosphate metabolism in Pantoea ananatis PA13
Subsystem of Path2Models BMID000000142602, a genome-scale metabolic model of Pantoea ananatis PA13. It holds 14 reactions and 15 genes.
The model assigns no subsystems; reactions are grouped by the KEGG pathway of their KEGG reaction, so a group may be only a fragment of its pathway. Arrows are two-way because the pipeline did not curate directions.

1. D-glyceraldehyde-3-phosphate aldose-ketose-isomerase (MNXR5115_i), EC 5.3.1.1
   glycerone phosphate <=> D-glyceraldehyde 3-phosphate  (intracellular)
   Genes: tpiA [PAGR_g0167]

2. 1D-myo-Inositol 3-phosphate phosphohydrolase (MNXR3546_i), EC 3.1.3.25
   H2O + 1D-myo-inositol 3-phosphate(2-) <=> myo-inositol + phosphate  (intracellular)
   Genes: PAGR_RS01355 [PAGR_g0259] or suhB [PAGR_g1155] or PAGR_RS16630 [PAGR_g3245] or PAGR_RS19480 [PAGR_g3794]

3. myo-Inositol:NAD+ 2-oxidoreductase (MNXR3109_i), EC 1.1.1.18
   H(+) + NADH(2-) + 2,4,6/3,5-pentahydroxycyclohexanone <=> myo-inositol + NAD(+)  (intracellular)
   Genes: iolG [PAGR_g0298]

4. 1D-myo-Inositol 4-phosphate phosphohydrolase (MNXR3547_i), EC 3.1.3.25
   H2O + 1D-myo-inositol 4-phosphate(2-) <=> myo-inositol + phosphate  (intracellular)
   Genes: PAGR_RS01355 [PAGR_g0259] or suhB [PAGR_g1155] or PAGR_RS16630 [PAGR_g3245] or PAGR_RS19480 [PAGR_g3794]

5. 1D-myo-Inositol 1-phosphate phosphohydrolase (MNXR3542_i), EC 3.1.3.25
   H2O + 1D-myo-inositol 1-phosphate(2-) <=> myo-inositol + phosphate  (intracellular)
   Genes: PAGR_RS01355 [PAGR_g0259] or suhB [PAGR_g1155] or PAGR_RS16630 [PAGR_g3245] or PAGR_RS19480 [PAGR_g3794]

6. 3-Oxopropanoate:NAD+ oxidoreductase (decarboxylating, CoA-acetylating) (MNXR3607_i), EC 1.2.1.-, 1.2.1.18, 1.2.1.27
   CoA + 3-oxopropanoate + NAD(+) <=> NADH(2-) + CO(2) + acetyl-CoA(4-)  (intracellular)
   Genes: PAGR_RS01525 [PAGR_g0292]

7. 3-Oxopropanoate:NADP+ oxidoreductase (decarboxylating, CoA-acetylating) (MNXR5704_i), EC 1.2.1.-, 1.2.1.18
   CO(2) + acetyl-CoA(4-) + NADPH <=> CoA + 3-oxopropanoate + NADP(+)  (intracellular)
   Genes: PAGR_RS01525 [PAGR_g0292]

8. D-chiro-inositol:NAD+ oxidoreductase (MNXR36685_i), EC 1.1.1.18, 1.1.1.n6
   H(+) + NADH(2-) + 2D-2,3,5/4,6-pentahydroxycyclohexanone <=> 1D-chiro-inositol + NAD(+)  (intracellular)
   Genes: iolG [PAGR_g0298]

9. myo-inositol-hexakisphosphate 4-phosphohydrolase (MNXR6331_i), EC 3.1.3.26, 3.1.3.62
   H2O + 1D-myo-inositol hexakisphosphate <=> 1D-myo-inositol 1,2,3,5,6-pentakisphosphate(10-) + phosphate  (intracellular)
   Genes: PAGR_RS16635 [PAGR_g3246]

10. 2,4,6/3,5-Pentahydroxycyclohexanone hydro-lyase (MNXR57735_i), EC 4.2.1.44
   H(+) + 3D-3,5/4-trihydroxycyclohexane-1,2-dione + H2O <=> 2,4,6/3,5-pentahydroxycyclohexanone  (intracellular)
   Genes: iolE [PAGR_g0297] or PAGR_RS12795 [PAGR_g2504] or PAGR_RS22220 [PAGR_p138]

11. R09952 (MNXR36686_i), EC 5.3.99.-, 5.3.99.n1
   2,4,6/3,5-pentahydroxycyclohexanone <=> 2D-2,3,5/4,6-pentahydroxycyclohexanone  (intracellular)
   Genes: PAGR_RS04180 [PAGR_g0815]

12. 3D-(3,5/4)-Trihydroxycyclohexane-1,2-dione acylhydrolase (decyclizing) (MNXR60863_i), EC 3.7.1.-, 3.7.1.n2
   H(+) + 3D-3,5/4-trihydroxycyclohexane-1,2-dione + H2O <=> H(+) + 5-deoxy-D-glucuronate  (intracellular)
   Genes: iolD [PAGR_g0299]

13. 5-Deoxy-glucuranate isomerase (MNXR18179_i), EC 5.3.1.-, 5.3.1.n1
   5-dehydro-2-deoxy-D-gluconate <=> 5-deoxy-D-glucuronate  (intracellular)
   Genes: iolB [PAGR_g0293]

14. ATP:5-dehydro-2-deoxy-D-gluconate 6-phosphotransferase (MNXR8291_i), EC 2.7.1.92
   H(+) + 6-phosphonato-5-dehydro-2-deoxy-D-gluconate(3-) + ADP <=> 5-dehydro-2-deoxy-D-gluconate + ATP  (intracellular)
   Genes: PAGR_RS01555 [PAGR_g0300]

Genes: tpiA, PAGR_RS01525, PAGR_RS01355, suhB, PAGR_RS16630, PAGR_RS19480, iolG, PAGR_RS16635, iolE, PAGR_RS12795, PAGR_RS22220, iolD, iolB, PAGR_RS01555, PAGR_RS04180